One subsystem of Path2Models BMID000000142355, a genome-scale metabolic model of Faecalibacterium prausnitzii SL3/3: 1 reaction and 1 gene.
The model assigns no subsystems; reactions are grouped by the KEGG pathway of their KEGG reaction, so a group may be only a fragment of its pathway. Arrows are two-way because the pipeline did not curate directions.

1. MNXR17580_i, EC 3.2.1.31
   H2O + MNXM9339 ⇌ D-glucopyranuronate + MNXM9322  (intracellular)
   Genes: FPR_25320
   KEGG R07818

Subsystem: Glycosaminoglycan degradation